380_genome (pavan-kumar-s/community_modelling): NADH to fumarate electron transfer
Organism: an organism or community that the file does not name
4 reactions.

1. fumarate reductase, EC 1.3.5.1
   Fumarate + Menaquinol 8 -> Succinate + Menaquinone 8  (cytosol)

2. succinate dehydrogenase (menaquinol 7:0 proton), EC 1.3.5.1
   Fumarate [cytosol] + mql7 [extracellular space] <-> Succinate [cytosol] + Menaquinone 7 [extracellular space]

3. fumarate reductase, EC 1.3.5.1
   Fumarate + 2-Demethylmenaquinol 8 -> Succinate + 2-Demethylmenaquinone 8  (cytosol)

4. succinate dehydrogenase (methylmenaquinol 7: 0proton), EC 1.3.5.1
   Fumarate [cytosol] + methymenaquinol 7 [extracellular space] -> Succinate [cytosol] + methylmenaquinone 7 [extracellular space]